Heme degradation in Homo sapiens
Subsystem of blankName (saracardoso/Metabolic_Models), a genome-scale metabolic model of Homo sapiens. It holds 3 reactions and 3 genes.

reaction | equation | compartment | EC | gene rule | PMID
Heme Oxygenase 1 | 5 H+ + heme + 3 NADPH + 3 O2 → biliverdin + CO + Fe2+ + 3 H2O + 3 NADP+ | cytosol | 1.14.99.3 | HMOX1 or HMOX2 | 16356137
Bilirubin Di-Glucuronide Production | bilirubin-monoglucuronoside + UDP-glucuronate → bilirubin-bisglucuronoside + UDP | endoplasmic reticulum | - | UGT1A8 | 6806320, 19880533 Closed in the default model.
UDP-Glucuronosyltransferase 1-10 Precursor, Cytosol | bilirubin + UDP-glucuronate → bilirubin-monoglucuronoside + UDP | cytosol | - | - | 21749716 Closed in the default model.

Genes: HMOX1, HMOX2, UGT1A8